One subsystem of AGORA2 Klebsiella pneumoniae subsp pneumoniae ST258 490, a genome-scale metabolic model of Klebsiella pneumoniae subsp pneumoniae ST258 490, version 2.01: 3 reactions and 4 genes.
Reactions are grouped by the subsystem they have in other AGORA2 strains.

1. Glycodeoxycholate hydrolysis by bile salt hydrolase (EC 3.5.1.24), periplasmatic
   Glycodeoxycholic Acid + H2O => deoxycholic acid + Glycine + H+  (periplasm)

2. rxn03289
   3alpha,7alpha,12alpha,24-Tetrahydroxy-5beta-cholestanoyl-CoA + NAD+ <=> 3alpha,7alpha,12alpha-trihydroxy-24-oxo-5beta-cholestan-26-oyl-CoA(4-) + H+ + NADH  (cytoplasm)
   Genes: B333_RS0103760 or B333_RS0112400 or B333_RS0108050 or WP_071526697.1

3. Taurodeoxycholate hydrolysis by bile salt hydrolase (EC 3.5.1.24), periplasmatic
   H2O + Taurodeoxycholic acid => deoxycholic acid + Taurine  (periplasm)

Subsystem: Bile acid metabolism